iCZ843_H_2 (abzuniga22/gem3): Starch and sucrose metabolism
Organism: an organism or community that the file does not name
10 reactions and 9 genes.
The model file names no subsystems; reactions are grouped by the subsystem or pathway that their identifiers have in BiGG, VMH, KEGG or MetaCyc, so a group may be only a fragment of its pathway.

1. UDP-glucose glucophosphohydrolase (UDPGP), EC 3.6.1.45, 3.6.1.8, 3.6.1.9
   H2O + UDP-glucose -> D-Glucose 1-phosphate + 2 H+ + UMP  (cytoplasm)

2. alpha,alpha-trehalase (glc-A) (AATHA), EC 3.2.1.20, 3.2.1.28
   H2O + Trehalose -> 2 alpha-D-glucose  (cytoplasm)
   Genes: (genemark_Scaffold_166-abinit-gene-0.57) or (maker_Scaffold_266-snap-gene-0.209)

3. alpha,alpha-trehalase (glc-B) (AATHB), EC 3.2.1.28
   H2O + Trehalose -> 2 beta-D-glucose  (cytoplasm)
   Genes: (genemark_Scaffold_166-abinit-gene-0.57) or (maker_Scaffold_266-snap-gene-0.209)

4. ATP:D-fructose 6-phosphotransferase, chloroplast (ABFPTh), EC 2.7.1.1, 2.7.1.4
   ATP + beta-D-fructose -> ADP + beta-D-Fructose 6-phosphate + H+  (chloroplast)
   Genes: (maker_Scaffold_625-augustus-gene-0.71) or (maker_Scaffold_772-augustus-gene-0.100)

5. sucrose alpha-glucohydrolase (SAGH), EC 3.2.1.20, 3.2.1.26, 3.2.1.48
   H2O + Sucrose -> beta-D-fructose + alpha-D-glucose  (cytoplasm)

6. ATP:D-fructose 6-phosphotransferase (ABFPT), EC 2.7.1.1, 2.7.1.4
   ATP + beta-D-fructose -> ADP + beta-D-Fructose 6-phosphate + H+  (cytoplasm)
   Genes: (maker_Scaffold_625-augustus-gene-0.71) or (maker_Scaffold_772-augustus-gene-0.100)

7. UDP-glucose:D-fructose-6-phosphate 2-alpha-D-glucosyltransferase (UFAGT), EC 2.4.1.14
   beta-D-Fructose 6-phosphate + UDP-glucose -> H+ + sucrose-6-phosphate + UDP  (cytoplasm)
   Genes: maker_Scaffold_1648-augustus-gene-0.28

8. beta-fructofuranosidase (BFFS), EC 3.2.1.26
   H2O + sucrose-6-phosphate -> beta-D-fructose + alpha-D-glucose 6 phosphate  (cytoplasm)
   Genes: genemark_Scaffold_1826-abinit-gene-0.6

9. UDPglucose:D-glucose-6-phosphate 1-alpha-D-glucosyltransferase (UG6PGT), EC 2.4.1.15
   alpha-D-glucose 6 phosphate + UDP-glucose -> H+ + alpha,alpha'-Trehalose 6-phosphate + UDP  (cytoplasm)
   Genes: (maker_Scaffold_76-snap-gene-0.289) or (maker_Scaffold_1200-augustus-gene-0.23)

10. UDP-glucuronate 4-epimerase (UGE), EC 5.1.3.6
   UDP-D-glucuronate <-> UDP-D-galacturonate  (cytoplasm)
   Genes: genemark_Scaffold_1261-abinit-gene-0.19